One subsystem of Path2Models BMID000000141782, a genome-scale metabolic model of Methanoculleus marisnigri (strain ATCC 35101 / DSM 1498 / JR1): 2 reactions.
The model assigns no subsystems; reactions are grouped by the KEGG pathway of their KEGG reaction, so a group may be only a fragment of its pathway. Arrows are two-way because the pipeline did not curate directions.

reaction | equation | compartment | EC | gene rule | PMID
geranyl-diphosphate diphosphate-lyase [(3S)-linalool-forming] | Geranyl diphosphate + H2O <-> diphosphate(3-) + (S)-linalool | intracellular | 4.2.3.-, 4.2.3.25 | - | -
geranyl-diphosphate diphosphate-lyase [(3R)-linalool-forming] | Geranyl diphosphate + H2O <-> diphosphate(3-) + (R)-linalool | intracellular | 4.2.3.26 | - | -

Subsystem: Monoterpenoid biosynthesis